Isoleucine Biosynthesis (SMP0644737, PW685082)

Organism: Weissella cibaria KACC 11862
Category: Metabolite Pathway / Metabolic
Propagated by homology from SMP0000838

Description
Isoleucine biosynthesis begins with L-threonine from the threonine biosynthesis pathway. L-threonine interacts with threonine dehydratase biosynthetic releasing water, a hydrogen ion and (2Z)-2-aminobut-2-enoate. The latter is isomerized into a 2-iminobutanoate which interacts with water and a hydrogen ion spontaneously, resulting in the release of ammonium and 2-ketobutyric acid. 2-ketobutyric acid reacts with pyruvic acid and hydrogen ions through an acetohydroxybutanoate synthase / acetolactate synthase 2 resulting in carbon dioxide and (S)-2-Aceto-2-hydroxybutanoic acid. (S)-2-Aceto-2-hydroxybutanoic acid is reduced by an NADPH driven acetohydroxy acid isomeroreductase releasing NADP and acetohydroxy acid isomeroreductase. The latter compound is dehydrated by a dihydroxy acid dehydratase resulting in 3-methyl-2-oxovaleric acid. This compound reacts in a reversible reaction with L-glutamic acid through a Branched-chain-amino-acid aminotransferase resulting in oxoglutaric acid and L-isoleucine. L-isoleucine can also be transported into the cytoplasm through two different methods: a branched chain amino acid ABC transporter or a branched chain amino acid transporter BrnQy.